Cardiolipin Biosynthesis CL(a-15:0/16:0/i-18:0/24:0) (SMP0235081)

Organism: Homo sapiens
Category: Metabolite Pathway / Metabolic

Description:
Cardiolipin (CL) is an important component of the inner mitochondrial membrane where it constitutes about 20% of the total lipid composition. It is essential for the optimal function of numerous enzymes that are involved in mitochondrial energy metabolism (Wikipedia). Cardiolipin biosynthesis occurs mainly in the mitochondria, but there also exists an alternative synthesis route for CDP-diacylglycerol that takes place in the endoplasmic reticulum. This second route may supplement this pathway. All membrane-localized enzymes are coloured dark green in the image. First, dihydroxyacetone phosphate (or glycerone phosphate) from glycolysis is used by the cytosolic enzyme glycerol-3-phosphate dehydrogenase [NAD(+)] to synthesize sn-glycerol 3-phosphate. Second, the mitochondrial outer membrane enzyme glycerol-3-phosphate acyltransferase esterifies an acyl-group to the sn-1 position of sn-glycerol 3-phosphate to form 1-acyl-sn-glycerol 3-phosphate (lysophosphatidic acid or LPA). Third, the enzyme 1-acyl-sn-glycerol-3-phosphate acyltransferase converts LPA into phosphatidic acid (PA or 1,2-diacyl-sn-glycerol 3-phosphate) by esterifying an acyl-group to the sn-2 position of the glycerol backbone. PA is then transferred to the inner mitochondrial membrane to continue cardiolipin synthesis. Fourth, magnesium-dependent phosphatidate cytidylyltransferase catalyzes the conversion of PA into CDP-diacylglycerol. Fifth, CDP-diacylglycerol--glycerol-3-phosphate 3-phosphatidyltransferase synthesizes phosphatidylglycerophosphate (PGP). Sixth, phosphatidylglycerophosphatase and protein-tyrosine phosphatase dephosphorylates PGP to form phosphatidylglycerol (PG). Last, cardiolipin synthase catalyzes the synthesis of cardiolipin by transferring a phosphatidyl group from a second CDP-diacylglycerol to PG. It requires a divalent metal cation cofactor.

Reactions among these elements:
1. Dihydroxyacetone phosphate + NADH => Glycerol 3-phosphate + NAD; enzyme: Glycerol-3-phosphate dehydrogenase [NAD(+)], cytoplasmic (GPD1)

Proteins:
Glycerol-3-phosphate dehydrogenase [NAD(+)], cytoplasmic (GPD1, P21695); 1-Acyl-sn-glycerol-3-phosphate acyltransferase epsilon (AGPAT5, Q9NUQ2); Phosphatidate cytidylyltransferase 2 (CDS2, O95674); CDP-diacylglycerol--glycerol-3-phosphate 3-phosphatidyltransferase, mitochondrial (PGS1, Q32NB8); Phosphatidylglycerophosphatase and protein-tyrosine phosphatase 1 (PTPMT1, Q8WUK0); Cardiolipin synthase (CRLS1, Q9UJA2); Glycerol-3-phosphate acyltransferase

Genes in the diagram:
GPAM

Metabolites:
Anteisopentadecanoyl-CoA; Coenzyme A; Cytidine monophosphate; Cytidine triphosphate; Dihydroxyacetone phosphate; Glycerol 3-phosphate; Hydrogen Ion; NAD; NADH; PG(16:0/16:0); Phosphate; Pyrophosphate; Water

References:
PMID 16678169, PMID 21173190, PMID 22409430, PMID 18238778, PMID 24549054, PMID 7772607, PMID 14702039, PMID 17974005